# Valine, leucine and isoleucine biosynthesis - Sinorhizobium fredii USDA 257
KEGG pathway sfd00290
Organism: Sinorhizobium fredii USDA 257 (Prokaryotes > Bacteria > Alphaproteobacteria > Sinorhizobium)
Genes are placed on KEGG's reference pathway by orthology. The organism may not use every step.
Class: Metabolism > Amino acid metabolism

## Valine/isoleucine biosynthesis, pyruvate => valine / 2-oxobutanoate => isoleucine (module M00019, complete in this genome)
(1) Pyruvate => (S)-2-Acetolactate. (S)-2-Acetolactate + CO2 <=> 2 Pyruvate (R00226, EC 2.2.1.6). Catalysed by acetolactate synthase I/II/III large subunit: ilvB1 (USDA257_c01800), ilvB2 (USDA257_c25420), ilvB3 (USDA257_c29540), ilvI (USDA257_c44350), ilvB4 (USDA257_c45280); acetolactate synthase I/III small subunit: ilvH (USDA257_c44340).
(2) (S)-2-Acetolactate <=> 3-Hydroxy-3-methyl-2-oxobutanoic acid (R05071, EC 1.1.1.86). Catalysed by ketol-acid reductoisomerase: ilvC (USDA257_c43870).
(3) 3-Hydroxy-3-methyl-2-oxobutanoic acid <=> (R)-2,3-Dihydroxy-3-methylbutanoate. (R)-2,3-Dihydroxy-3-methylbutanoate + NADP+ <=> 3-Hydroxy-3-methyl-2-oxobutanoic acid + NADPH + H+ (R04440, EC 1.1.1.86). Catalysed by ketol-acid reductoisomerase: ilvC.
  Alternative to steps 2-3: (S)-2-Acetolactate => (R)-2,3-Dihydroxy-3-methylbutanoate. (R)-2,3-Dihydroxy-3-methylbutanoate + NADP+ <=> (S)-2-Acetolactate + NADPH + H+ (R04439, EC 1.1.1.86). Catalysed by ketol-acid reductoisomerase: ilvC.
(4) (R)-2,3-Dihydroxy-3-methylbutanoate => 3-Methyl-2-oxobutanoic acid. (R)-2,3-Dihydroxy-3-methylbutanoate <=> 3-Methyl-2-oxobutanoic acid + H2O (R04441, EC 4.2.1.9). Catalysed by dihydroxy-acid dehydratase: ilvD4 (USDA257_c52970).
(5) 3-Methyl-2-oxobutanoic acid => L-Valine. L-Valine + 2-Oxoglutarate <=> 3-Methyl-2-oxobutanoic acid + L-Glutamate (R01214, EC 2.6.1.42). Catalysed by branched-chain amino acid aminotransferase: ilvE1 (USDA257_c07000), ilvE3 (USDA257_c60470).
(6) New starting compound: 2-Oxobutanoate => (S)-2-Aceto-2-hydroxybutanoate. Pyruvate + 2-Oxobutanoate <=> (S)-2-Aceto-2-hydroxybutanoate + CO2 (R08648, EC 2.2.1.6). Catalysed by acetolactate synthase I/II/III large subunit: ilvB1, ilvB2, ilvB3, ilvI, ilvB4; acetolactate synthase I/III small subunit: ilvH.
(7) (S)-2-Aceto-2-hydroxybutanoate <=> (R)-3-Hydroxy-3-methyl-2-oxopentanoate (R05069, EC 1.1.1.86). Catalysed by ketol-acid reductoisomerase: ilvC.
(8) (R)-3-Hydroxy-3-methyl-2-oxopentanoate <=> (R)-2,3-Dihydroxy-3-methylpentanoate. (R)-2,3-Dihydroxy-3-methylpentanoate + NADP+ <=> (R)-3-Hydroxy-3-methyl-2-oxopentanoate + NADPH + H+ (R05068, EC 1.1.1.86). Catalysed by ketol-acid reductoisomerase: ilvC.
(9) (R)-2,3-Dihydroxy-3-methylpentanoate => (S)-3-Methyl-2-oxopentanoic acid. (R)-2,3-Dihydroxy-3-methylpentanoate <=> (S)-3-Methyl-2-oxopentanoic acid + H2O (R05070, EC 4.2.1.9). Catalysed by dihydroxy-acid dehydratase: ilvD4.
(10) (S)-3-Methyl-2-oxopentanoic acid => L-Isoleucine. L-Isoleucine + 2-Oxoglutarate <=> (S)-3-Methyl-2-oxopentanoic acid + L-Glutamate (R02199, EC 2.6.1.42). Catalysed by branched-chain amino acid aminotransferase: ilvE1, ilvE3.

## Leucine biosynthesis, 2-oxoisovalerate => 2-oxoisocaproate (module M00432, complete in this genome)
(1) 3-Methyl-2-oxobutanoic acid + Acetyl-CoA => alpha-Isopropylmalate. alpha-Isopropylmalate + CoA <=> Acetyl-CoA + 3-Methyl-2-oxobutanoic acid + H2O (R01213, EC 2.3.3.13). Catalysed by 2-isopropylmalate synthase: USDA257_c08400, leuA (USDA257_c47090).
(2) alpha-Isopropylmalate <=> (2R,3S)-3-Isopropylmalate. alpha-Isopropylmalate <=> 2-Isopropylmaleate + H2O (R03968, EC 4.2.1.33). Catalysed by 3-isopropylmalate/(R)-2-methylmalate dehydratase large subunit: leuC (USDA257_c57760); 3-isopropylmalate/(R)-2-methylmalate dehydratase small subunit: leuD (USDA257_c57020). Then: (2R,3S)-3-Isopropylmalate <=> 2-Isopropylmaleate + H2O (R04001, EC 4.2.1.33). Catalysed by 3-isopropylmalate/(R)-2-methylmalate dehydratase large subunit: leuC; 3-isopropylmalate/(R)-2-methylmalate dehydratase small subunit: leuD.
(3) (2R,3S)-3-Isopropylmalate => 4-Methyl-2-oxopentanoate. (2R,3S)-3-Isopropylmalate + NAD+ <=> (2S)-2-Isopropyl-3-oxosuccinate + NADH + H+ (R04426, EC 1.1.1.85). Catalysed by 3-isopropylmalate dehydrogenase: leuB (USDA257_c58260). Then: 4-Methyl-2-oxopentanoate + CO2 <=> (2S)-2-Isopropyl-3-oxosuccinate (R01652). Non-enzymatic.

## Isoleucine biosynthesis, pyruvate => 2-oxobutanoate (module M00535, partly present)
(1) Pyruvate => (R)-2-Methylmalate. Reaction R07399. No gene is listed for this step.
(2) (R)-2-Methylmalate => 2-Methylmaleate. (R)-2-Methylmalate <=> 2-Methylmaleate + H2O (R03896, EC 4.2.1.35). Catalysed by 3-isopropylmalate/(R)-2-methylmalate dehydratase large subunit: leuC; 3-isopropylmalate/(R)-2-methylmalate dehydratase small subunit: leuD.
(3) 2-Methylmaleate => D-erythro-3-Methylmalate. 2-Methylmaleate + H2O <=> D-erythro-3-Methylmalate (R03898, EC 4.2.1.35). Catalysed by 3-isopropylmalate/(R)-2-methylmalate dehydratase large subunit: leuC; 3-isopropylmalate/(R)-2-methylmalate dehydratase small subunit: leuD.
(4) D-erythro-3-Methylmalate => 2-Oxobutanoate. 2-Oxobutanoate + CO2 + NADH + H+ <=> D-erythro-3-Methylmalate + NAD+ (R00994, EC 1.1.1.85). Catalysed by 3-isopropylmalate dehydrogenase: leuB.

## Further reactions
  L-Threonine => 2-Oxobutanoate. L-Threonine <=> 2-Oxobutanoate + Ammonia (R00996, EC 4.3.1.19). Catalysed by threonine dehydratase: tdcB1 (USDA257_c02170), psdht (USDA257_c17870), USDA257_c31370, ilvA (USDA257_c37030).
  L-Leucine <=> 4-Methyl-2-oxopentanoate. L-Leucine + 2-Oxoglutarate <=> 4-Methyl-2-oxopentanoate + L-Glutamate (R01090, EC 2.6.1.42). Catalysed by branched-chain amino acid aminotransferase: ilvE1, ilvE3.

## Modules complete in this genome
  Valine/isoleucine biosynthesis, pyruvate => valine / 2-oxobutanoate => isoleucine (M00019)
  Isoleucine biosynthesis, threonine => 2-oxobutanoate => isoleucine (M00570)
  Leucine biosynthesis, 2-oxoisovalerate => 2-oxoisocaproate (M00432)
